Path2Models BMID000000141873: One carbon pool by folate
Organism: Staphylococcus aureus subsp. aureus M013
21 reactions and 12 genes.
The model assigns no subsystems; reactions are grouped by the KEGG pathway of their KEGG reaction, so a group may be only a fragment of its pathway. Arrows are two-way because the pipeline did not curate directions.

1. 5,10-Methylenetetrahydrofolate:dUMP C-methyltransferase (MNXR5095_i), EC 2.1.1.45
   (6R)-5,10-methylenetetrahydrofolate + dUMP ⇌ dTMP + dihydrofolate(2-)  (intracellular)
   Genes: M013TW_1373

2. 5,6,7,8-tetrahydrofolate:NAD+ oxidoreductase (MNXR14705_i), EC 1.5.1.3
   H(+) + NADH(2-) + dihydrofolate(2-) ⇌ (6S)-5,6,7,8-tetrahydrofolate + NAD(+)  (intracellular)
   Genes: M013TW_1372

3. dihydrofolate:NAD+ oxidoreductase (MNXR14999_i), EC 1.5.1.3
   H(+) + NADH(2-) + folate ⇌ dihydrofolate(2-) + NAD(+)  (intracellular)
   Genes: M013TW_1372

4. 5,6,7,8-tetrahydrofolate:NADP+ oxidoreductase (MNXR1561_i), EC 1.5.1.3
   H(+) + dihydrofolate(2-) + NADPH ⇌ NADP(+) + (6S)-5,6,7,8-tetrahydrofolate  (intracellular)
   Genes: M013TW_1372

5. dihydrofolate:NADP+ oxidoreductase (MNXR2269_i), EC 1.5.1.3
   H(+) + NADPH + folate ⇌ dihydrofolate(2-) + NADP(+)  (intracellular)
   Genes: M013TW_1372

6. 5,10-methylenetetrahydrofolate:NADP+ oxidoreductase (MNXR3642_i), EC 1.5.1.5
   (6R)-5,10-methylenetetrahydrofolate + NADP(+) ⇌ (6R)-5,10-methenyltetrahydrofolate + NADPH  (intracellular)
   Genes: M013TW_0995

7. R04326 (MNXR15637_i), EC 2.1.2.2
   H2O + N(1)-(5-phospho-D-ribosyl)glycinamide(1-) + (6R)-5,10-methenyltetrahydrofolate ⇌ 2 H(+) + N(2)-formyl-N(1)-(5-phospho-D-ribosyl)glycinamide(2-) + (6S)-5,6,7,8-tetrahydrofolate  (intracellular)
   Genes: M013TW_1004

8. 10-Formyltetrahydrofolate:5'-phosphoribosylglycinamide formyltransferase (MNXR2551_i), EC 2.1.2.2
   H(+) + N(2)-formyl-N(1)-(5-phospho-D-ribosyl)glycinamide(2-) + (6S)-5,6,7,8-tetrahydrofolate ⇌ 10-formyltetrahydrofolate(2-) + N(1)-(5-phospho-D-ribosyl)glycinamide(1-)  (intracellular)
   Genes: M013TW_1004 or M013TW_1005 or M013TW_1746

9. 10-Formyltetrahydrofolate:5'-phosphoribosyl-5-amino-4-imidazolecarboxamide formyltransferase (MNXR588_i), EC 2.1.2.3
   10-formyltetrahydrofolate(2-) + 5-amino-1-(5-phospho-D-ribosyl)imidazole-4-carboxamide(2-) ⇌ 5-formamido-1-(5-phospho-D-ribosyl)imidazole-4-carboxamide(2-) + (6S)-5,6,7,8-tetrahydrofolate  (intracellular)
   Genes: M013TW_1005 or M013TW_1004 or M013TW_1746

10. 5,10-Methylenetetrahydrofolate:glycine hydroxymethyltransferase (MNXR2619_i), EC 2.1.2.1
   (6R)-5,10-methylenetetrahydrofolate + H2O + glycine ⇌ L-serine + (6S)-5,6,7,8-tetrahydrofolate  (intracellular)
   Genes: M013TW_2072 or M013TW_1552

11. S-aminomethyldihydrolipoylprotein:(6S)-tetrahydrofolate aminomethyltransferase (ammonia-forming) (MNXR55550_i), EC 2.1.2.10
   NH4(+) + dihydrolipoylprotein + (6R)-5,10-methylenetetrahydrofolate ⇌ (6S)-5,6,7,8-tetrahydrofolate + S(8)-aminomethyldihydrolipoylprotein  (intracellular)
   Genes: M013TW_1552 or M013TW_2072

12. 10-Formyltetrahydrofolate:L-methionyl-tRNA N-formyltransferase (MNXR55425_i), EC 2.1.2.9
   (6S)-5,6,7,8-tetrahydrofolate + N-formylmethionyl-tRNA(fMet) ⇌ 10-formyltetrahydrofolate(2-) + Met-tRNA(Met)  (intracellular)
   Genes: M013TW_1154

13. 5,10-Methenyltetrahydrofolate 5-hydrolase (decyclizing) (MNXR3641_i), EC 3.5.4.9, 6.3.4.3
   H2O + (6R)-5,10-methenyltetrahydrofolate ⇌ H(+) + 10-formyltetrahydrofolate(2-)  (intracellular)
   Genes: M013TW_0995

14. Formate:tetrahydrofolate ligase (ADP-forming) (MNXR2319_i), EC 3.5.4.9, 6.3.4.3
   ATP + formate + (6S)-5,6,7,8-tetrahydrofolate ⇌ 10-formyltetrahydrofolate(2-) + ADP + phosphate  (intracellular)
   Genes: M013TW_1746 or M013TW_1004 or M013TW_1005

15. 5,6,7,8-tetrahydrofolate:NAD+ oxidoreductase (MNXR14706_i), EC 1.5.1.3
   2 H(+) + 2 NADH(2-) + folate ⇌ (6S)-5,6,7,8-tetrahydrofolate + 2 NAD(+)  (intracellular)
   Genes: M013TW_1372

16. 5,10-methylenetetrahydrofolate:NAD+ oxidoreductase (MNXR3643_i), EC 1.5.1.15, 1.5.1.5
   (6R)-5,10-methylenetetrahydrofolate + NAD(+) ⇌ NADH(2-) + (6R)-5,10-methenyltetrahydrofolate  (intracellular)
   Genes: M013TW_0995

17. S-Aminomethyldihydrolipoylprotein:(6S)-tetrahydrofolate aminomethyltransferase (ammonia-forming) (MNXR55428_i), EC 2.1.2.10
   H2O + (6R)-5,10-methenyltetrahydrofolate ⇌ H(+) + 5-Formyltetrahydrofolate  (intracellular)
   Genes: M013TW_1552

18. 5,6,7,8-tetrahydrofolate:NADP+ oxidoreductase (MNXR14707_i), EC 1.5.1.3
   2 H(+) + 2 NADPH + folate ⇌ 2 NADP(+) + (6S)-5,6,7,8-tetrahydrofolate  (intracellular)
   Genes: M013TW_1372

19. 5-Formiminotetrahydrofolate:L-glutamate N-formiminotransferase (MNXR32839_i), EC 2.1.2.5, 4.3.1.4
   L-glutamate + 5-formimidoyltetrahydrofolate(2-) ⇌ N-formimidoyl-L-glutamate(1-) + (6S)-5,6,7,8-tetrahydrofolate  (intracellular)
   Genes: M013TW_2291

20. 5-Methyltetrahydrofolate:L-homocysteine S-methyltransferase (MNXR3495_i), EC 2.1.1.13, 2.1.1.14
   L-methionine zwitterion + (6S)-5,6,7,8-tetrahydrofolate ⇌ homocysteine zwitterion + 5-methyltetrahydrofolate(2-)  (intracellular)
   Genes: M013TW_0335 or M013TW_0336

21. 5,10-Methylenetetrahydrofolate:D-alanine 2-hydroxymethyltransferase (MNXR14750_i), EC 2.1.2.7
   D-alanine zwitterion + (6R)-5,10-methylenetetrahydrofolate + H2O ⇌ 2-methylserine zwitterion + (6S)-5,6,7,8-tetrahydrofolate  (intracellular)
   Genes: M013TW_1552 or M013TW_2072